iCN718 strain model 470.771: Glycine, serine and threonine metabolism
Organism: Acinetobacter baumannii strain 470.771
20 reactions and 33 genes.

1. Aspartate kinase (ASPK), EC 2.7.2.4
   L-Aspartate + ATP C10H12N5O13P3 → 4-Phospho-L-aspartate + ADP C10H12N5O10P2  (cytosol)
   Genes: ABAYE2596

2. Aspartate-semialdehyde dehydrogenase (ASAD), EC 1.2.1.11
   4-Phospho-L-aspartate + H+ + NADPH → L-Aspartate 4-semialdehyde + NADP+ + Phosphate  (cytosol)
   Genes: ABAYE3348

3. Homoserine kinase (HSK), EC 2.7.1.39
   ATP C10H12N5O13P3 + L-Homoserine → ADP C10H12N5O10P2 + H+ + O-Phospho-L-homoserine  (cytosol)
   Genes: ABAYE0244

4. Threonine synthase (THRS), EC 4.2.3.1
   H2O + O-Phospho-L-homoserine → Phosphate + L-Threonine  (cytosol)
   Genes: ABAYE3531

5. L-threonine deaminase (THRD_L), EC 4.3.1.19
   L-Threonine → 2-Oxobutanoate + Ammonium  (cytosol)
   Genes: ABAYE0691 or ABAYE1083 or ABAYE1649

6. Threonyl-tRNA synthetase (THRTRS), EC 6.1.1.3
   ATP C10H12N5O13P3 + L-Threonine + TRNA(Thr) → AMP C10H12N5O7P + Diphosphate + L-Threonyl-tRNA(Thr)  (cytosol)
   Genes: ABAYE3169

7. Phosphoglycerate dehydrogenase (PGCD), EC 1.1.1.95
   3-Phospho-D-glycerate + NAD+ → 3-Phosphohydroxypyruvate + H+ + NADH  (cytosol)
   Genes: ABAYE0332

8. Phosphoserine transaminase (PSERT), EC 2.6.1.52
   3-Phosphohydroxypyruvate + L-Glutamate → 2-Oxoglutarate + O-Phospho-L-serine  (cytosol)
   Genes: ABAYE0877

9. DABAAT, EC 2.6.1.76
   L-2,4-Diaminobutanoate + 2-Oxoglutarate + 2 H+ → L-Aspartate 4-semialdehyde + L-Glutamate  (cytosol)
   Genes: ABAYE1026

10. Phosphoserine phosphatase (L-serine) (PSP_L), EC 3.1.3.3
   H2O + O-Phospho-L-serine → Phosphate + L-Serine  (cytosol)
   Genes: ABAYE0098

11. L-serine deaminase (SERD_L), EC 4.3.1.15, 4.3.1.17, 4.3.1.19
   L-Serine ⇌ Ammonium + Pyruvate  (cytosol)
   Genes: ABAYE2377 or (ABAYE0691 or ABAYE1083 or ABAYE1649)

12. D-serine deaminase (SERD_D), EC 4.3.1.18
   D-Serine ⇌ Ammonium + Pyruvate  (cytosol)
   Genes: ABAYE2819

13. Seryl-tRNA synthetase (SERTRS), EC 6.1.1.11
   ATP C10H12N5O13P3 + L-Serine + TRNA(Ser) → AMP C10H12N5O7P + Diphosphate + L-Seryl-tRNA(Ser)  (cytosol)
   Genes: ABAYE0757

14. Glycine hydroxymethyltransferase, reversible (GHMT2r), EC 2.1.2.1
   L-Serine + 5,6,7,8-Tetrahydrofolate ⇌ Glycine + H2O + 5,10-Methylenetetrahydrofolate  (cytosol)
   Genes: ABAYE2577 or ABAYE2646

15. Glycyl-tRNA synthetase (GLYTRS), EC 6.1.1.14
   ATP C10H12N5O13P3 + Glycine + TRNA(Gly) → AMP C10H12N5O7P + Glycyl-tRNA(Gly) + Diphosphate  (cytosol)
   Genes: ABAYE0367 and ABAYE0368

16. Dihydrolipoamide dehydrogenase (LPD5)
   Dihydrolipoyl carrier protein LarG + NAD+ → H+ + Lipoyl carrier protein LarG + NADH  (cytosol)
   Genes: ABAYE0505 or ABAYE0782 or ABAYE1945

17. Betaine-aldehyde dehydrogenase (BETALDHx), EC 1.2.1.8
   Betaine aldehyde + H2O + NAD+ → Glycine betaine + 2 H+ + NADH  (cytosol)
   Genes: ABAYE2867

18. BEF
   Betaine aldehyde + FAD + H2O → FADH2 + Glycine betaine + 2 H+  (cytosol)
   Genes: ABAYE2868

19. CAOPT
   Aminoacetone + O2 ⇌ Hydrogen peroxide + Methylglyoxal + Ammonia  (cytosol)
   Genes: tynA [ABAYE1710]

20. Aldose reductase (methylglyoxal) (ALR2), EC 1.1.1, 1.1.1.-
   H+ + Methylglyoxal + NADPH → Acetol cytosol + NADP+  (cytosol)
   Genes: ABAYE0043 or ABAYE0109 or ABAYE0479 or ABAYE1356 or ABAYE2589 or ABAYE2845 or ABAYE3187 or ABAYE3378

Genes: ABAYE2596, ABAYE3348, ABAYE0244, ABAYE3531, ABAYE0332, ABAYE0505, ABAYE0782, ABAYE1945, ABAYE2377, ABAYE0691, ABAYE1083, ABAYE1649, ABAYE3169, ABAYE0757, ABAYE0367, ABAYE0368, ABAYE1026, ABAYE2867, ABAYE0043, ABAYE0109, ABAYE0479, ABAYE1356, ABAYE2589, ABAYE2845, ABAYE3187, ABAYE3378, ABAYE2819, ABAYE2868, tynA, ABAYE2577, ABAYE2646, ABAYE0098, ABAYE0877